A KEGG organism pathway
Organism: Sulfuricaulis limicola (Prokaryotes > Bacteria > other Gammaproteobacteria > Sulfuricaulis)
Genes are placed on KEGG's reference pathway by orthology. The organism may not use every step.

Reactions:
- Catechol => 2-Hydroxymuconate semialdehyde. Catechol + Oxygen <=> 2-Hydroxymuconate semialdehyde (R00816, EC 1.13.11.2). Catalysed by catechol 2,3-dioxygenase: SCL_0224.
- 4-Methylcatechol => 2-Hydroxy-5-methyl-cis,cis-muconic semialdehyde. 4-Methylcatechol + Oxygen <=> 2-Hydroxy-5-methyl-cis,cis-muconic semialdehyde (R05295, EC 1.13.11.2). Catalysed by catechol 2,3-dioxygenase: SCL_0224.
- 2,3-Dihydroxytoluene => 2-Hydroxy-6-keto-2,4-heptadienoate. 2,3-Dihydroxytoluene + Oxygen <=> 2-Hydroxy-6-keto-2,4-heptadienoate (R04089, EC 1.13.11.2). Catalysed by catechol 2,3-dioxygenase: SCL_0224.
- 3-Vinylcatechol => 2-Hydroxy-6-oxoocta-2,4,7-trienoate. 3-Vinylcatechol + Oxygen <=> 2-Hydroxy-6-oxoocta-2,4,7-trienoate (R05404, EC 1.13.11.2). Catalysed by catechol 2,3-dioxygenase: SCL_0224.

This pathway is Degradation of aromatic compounds - Sulfuricaulis limicola.
KEGG pathway slim01220
Class: Pathway map
